Purine metabolism in Bifidobacterium subtile
Subsystem of 77635.0 (lanl/friendlyNets), a genome-scale metabolic model of Bifidobacterium subtile. It holds 59 reactions and 46 genes.
The model file names no subsystems; reactions are grouped by the subsystem or pathway that their identifiers have in BiGG, VMH, KEGG or MetaCyc, so a group may be only a fragment of its pathway.

1. XTP pyrophosphohydrolase, EC 3.6.1.-, 3.6.1.19, 3.6.1.66
   XTP + H2O -> XMP + PPi + 2 H+  (cytosol)
   Genes: QOL37456.1

2. Xanthosine-5'-phosphate:L-glutamine amido-ligase (AMP-forming), EC 6.3.5.2
   H2O + ATP + L-Glutamine + XMP -> PPi + AMP + L-Glutamate + 3 H+ + GMP  (cytosol)
   Genes: QOL35597.1 or QOL35597.1

3. Guanosine 5'-monophosphate phosphohydrolase, EC 3.1.3.5
   GMP + H2O -> Guanosine + Phosphate  (cytosol)
   Genes: QOL35646.1

4. Guanosine ribohydrolase, EC 3.2.2.1, 3.2.2.8
   H2O + Guanosine <-> D-Ribose + Guanine  (cytosol)
   Genes: QOL36927.1

5. Xanthosine ribohydrolase, EC 3.2.2.1, 3.2.2.8
   Xanthosine + H2O <-> D-Ribose + XAN  (cytosol)
   Genes: QOL36927.1

6. Inosine ribohydrolase, EC 3.2.2.1, 3.2.2.2, 3.2.2.8
   H2O + Inosine <-> D-Ribose + HYXN  (cytosol)
   Genes: QOL36927.1

7. IMP:diphosphate phospho-D-ribosyltransferase, EC 2.4.2.8
   PRPP + HYXN -> PPi + H+ + IMP  (cytosol)
   Genes: QOL35832.1

8. IMP:L-aspartate ligase (GDP-forming), EC 6.3.4.4
   GTP + L-Aspartate + IMP -> Phosphate + GDP + 2 H+ + Adenylosuccinate  (cytosol)
   Genes: QOL36157.1

9. N6-(1,2-dicarboxyethyl)AMP AMP-lyase (fumarate-forming), EC 4.3.2.2
   Adenylosuccinate <-> Fumarate + AMP  (cytosol)
   Genes: QOL37115.1 or QOL37115.1

10. 1-(5'-Phosphoribosyl)-5-amino-4-(N-succinocarboxamide)-imidazole AMP-lyase, EC 4.3.2.2
   SAICAR <-> H+ + Fumarate + AICAR  (cytosol)
   Genes: QOL37115.1

11. 1-(5'-Phosphoribosyl)-5-amino-4-imidazolecarboxamide:pyrophosphate phosphoribosyltransferase, EC 2.4.2.7
   AICAR + PPi + H+ <-> 5-Amino-4-imidazolecarboxyamide + PRPP  (cytosol)
   Genes: QOL37224.1

12. AMP:diphosphate phospho-D-ribosyltransferase, EC 2.4.2.7, 2.4.2.8
   PRPP + Adenine -> PPi + AMP + H+  (cytosol)
   Genes: QOL37224.1

13. 5-phosphoribosylamine:diphosphate phospho-alpha-D-ribosyltransferase (glutamate-amidating), EC 2.4.2.14
   H2O + L-Glutamine + PRPP -> 5-Phosphoribosylamine + PPi + L-Glutamate + H+  (cytosol)
   Genes: QOL37071.1

14. 5-Phospho-D-ribosylamine:glycine ligase (ADP-forming), EC 6.3.4.13
   ATP + Glycine + 5-Phosphoribosylamine -> GAR + ADP + Phosphate + H+  (cytosol)
   Genes: QOL37069.1

15. GMP:diphosphate 5-phospho-alpha-D-ribosyltransferase, EC 2.4.2.22, 2.4.2.7, 2.4.2.8
   Guanine + PRPP -> PPi + H+ + GMP  (cytosol)
   Genes: QOL35832.1

16. ATP:GMP phosphotransferase, EC 2.7.4.8
   ATP + H+ + GMP <-> ADP + GDP  (cytosol)
   Genes: QOL37101.1

17. XMP:pyrophosphate phosphoribosyltransferase, EC 2.4.2.22, 2.4.2.8
   PRPP + XAN -> PPi + H+ + XMP  (cytosol)
   Genes: QOL35589.1

18. Xanthosine 5'-phosphate phosphohydrolase, EC 3.1.3.5
   H2O + XMP -> Phosphate + Xanthosine  (cytosol)
   Genes: QOL35646.1

19. IMP:NAD+ oxidoreductase, EC 1.1.1.205
   H2O + NAD + IMP <-> NADH + H+ + XMP  (cytosol)
   Genes: QOL36178.1 or QOL36812.1 or QOL37262.1

20. 10-Formyltetrahydrofolate:5'-phosphoribosyl-5-amino-4-imidazolecarboxamide formyltransferase, EC 2.1.2.3
   10-Formyltetrahydrofolate + AICAR <-> Tetrahydrofolate + FAICAR  (cytosol)
   Genes: QOL37545.1

21. IMP 1,2-hydrolase (decyclizing), EC 2.1.2.3, 3.5.4.10
   H2O + IMP <-> FAICAR  (cytosol)
   Genes: QOL37545.1

22. Inosine 5'-monophosphate phosphohydrolase, EC 3.1.3.5, 3.1.3.99
   H2O + IMP -> Inosine + Phosphate  (cytosol)
   Genes: QOL35646.1

23. Guanine aminohydrolase, EC 3.5.4.3
   H2O + H+ + Guanine -> NH3 + XAN  (cytosol)
   Genes: QOL36583.1

24. guanosine-3',5'-bis(diphosphate) 3'-diphosphohydrolase, EC 3.1.7.2
   Guanosine 3',5'-bis(diphosphate) + H2O -> GDP + PPi  (cytosol)
   Genes: QOL36889.1

25. Inosine 5'-triphosphate pyrophosphohydrolase, EC 3.6.1.-, 3.6.1.19, 3.6.1.8
   ITP + H2O -> PPi + 2 H+ + IMP  (cytosol)
   Genes: QOL37456.1

26. ATP:AMP phosphotransferase, EC 2.7.4.3
   ATP + AMP + H+ <-> 2 ADP  (cytosol)
   Genes: QOL36670.1

27. (S)(+)-Allantoin racemase, EC 5.1.99.3
   Allantoin <-> (R)-Allantoin  (cytosol)
   Genes: QOL36276.1

28. allantoin racemase, EC 5.1.99.3
   (S)-(+)-allantoin <-> (R)-Allantoin  (cytosol)
   Genes: QOL36276.1

29. 2'-Deoxyguanosine 5'-monophosphate phosphohydrolase, EC 3.1.3.5
   dGMP + H2O -> Deoxyguanosine + Phosphate  (cytosol)
   Genes: QOL35646.1

30. 2'-Deoxyguanosine 5'-triphosphate:oxydized-thioredoxin 2'-oxidoreductase, EC 1.17.4.2
   GTP + trdrd -> H2O + dGTP + trdox  (cytosol)
   Genes: QOL36920.1

31. dGTP:pyruvate 2-O-phosphotransferase, EC 2.7.1.40
   dGTP + Pyruvate <-> dGDP + Phosphoenolpyruvate + H+  (cytosol)
   Genes: QOL35613.1

32. dATP:pyruvate 2-O-phosphotransferase, EC 2.7.1.40
   Pyruvate + dATP <-> Phosphoenolpyruvate + H+ + dADP  (cytosol)
   Genes: QOL35613.1

33. ATP:dAMP phosphotransferase, EC 2.7.4.11, 2.7.4.3
   dAMP + ATP + H+ <-> ADP + dADP  (cytosol)
   Genes: QOL36670.1

34. ATP:(d)GMP phosphotransferase, EC 2.7.4.12, 2.7.4.8
   ATP + H+ + dGMP <-> ADP + dGDP  (cytosol)
   Genes: QOL37101.1

35. P1,P4-bis(5'-adenosyl)-tetraphosphate adenylohydrolase, EC 3.6.1.17, 3.6.1.61
   AppppA + H2O <-> ATP + AMP + H+  (cytosol)
   Genes: QOL36319.1

36. ADPribose ribophosphohydrolase, EC 3.6.1.-, 3.6.1.13, 3.6.1.21
   ADPribose + H2O -> AMP + 2 H+ + ribose-5-phosphate  (cytosol)
   Genes: QOL37600.1

37. 2'-Deoxyadenosine 5'-diphosphate:oxidized-thioredoxin 2'-oxidoreductase, EC 1.17.4.1
   ADP + trdrd -> H2O + dADP + trdox  (cytosol)
   Genes: QOL37439.1 and QOL36563.1 and QOL36562.1

38. GTP:pyruvate 2-O-phosphotransferase, EC 2.7.1.40
   Pyruvate + GTP -> GDP + Phosphoenolpyruvate + H+  (cytosol)
   Genes: QOL35613.1

39. ATP:GTP 3'-diphosphotransferase, EC 2.7.6.5
   ATP + GTP -> Guanosine 5'-triphosphate,3'-diphosphate + AMP + 2 H+  (cytosol)
   Genes: QOL37498.1 or QOL36889.1

40. ATP diphosphate-lyase (cyclizing; 3',5'-cyclic-AMP-forming), EC 4.6.1.1
   ATP -> PPi + H+ + cAMP  (cytosol)
   Genes: QOL36605.1

41. Adenosine 3',5'-phosphate 5'-nucleotidohydrolase, EC 3.1.4.17, 3.1.4.53
   cAMP + H2O <-> AMP + H+  (cytosol)
   Genes: QOL36313.1

42. Urea amidohydrolase, EC 3.5.1.5
   H2O + 2 H+ + Urea -> CO2 + 2 NH3  (cytosol)
   Genes: (QOL35583.1 and QOL37593.1) or (QOL35580.1 and QOL35581.1 and QOL35579.1 and QOL35578.1)

43. 2',3'-Cyclic AMP 3'-nucleotidohydrolase, EC 3.1.4.16
   2',3'-Cyclic AMP + H2O -> 3'-AMP + H+  (cytosol)
   Genes: QOL36037.1

44. 2',3'-Cyclic GMP 3'-nucleotidohydrolase, EC 3.1.4.16
   2',3'-Cyclic GMP + H2O -> Gp + H+  (cytosol)
   Genes: QOL36037.1

45. 5'-Phosphoribosylformylglycinamide:L-glutamine amido-ligase (ADP-forming), EC 6.3.5.3
   N-Formyl-GAR + H2O + ATP + L-Glutamine -> ADP + Phosphate + L-Glutamate + H+ + 5'-Phosphoribosylformylglycinamidine  (cytosol)
   Genes: QOL37522.1 and QOL37522.1

46. 2-(Formamido)-N1-(5-phosphoribosyl)acetamidine cyclo-ligase (ADP-forming), EC 6.3.3.1
   5'-Phosphoribosylformylglycinamidine + ATP -> AIR + ADP + Phosphate + H+  (cytosol)
   Genes: QOL37070.1

47. 5-amino-1-(5-phospho-D-ribosyl)imidazole:carbon-dioxide ligase (ADP-forming), EC 6.3.4.18
   ATP + H2CO3 + AIR -> ADP + Phosphate + H+ + 5-phosphoribosyl-5-carboxyaminoimidazole  (cytosol)
   Genes: QOL37066.1

48. 5-carboxyamino-1-(5-phospho-D-ribosyl)imidazole carboxymutase, EC 5.4.99.18
   5-phosphoribosyl-5-carboxyaminoimidazole <-> 5'-Phosphoribosyl-4-carboxy-5-aminoimidazole  (cytosol)
   Genes: QOL37065.1

49. 1-(5-Phosphoribosyl)-5-amino-4-carboxyimidazole:L-aspartate ligase (ADP-forming), EC 6.3.2.6
   5'-Phosphoribosyl-4-carboxy-5-aminoimidazole + ATP + L-Aspartate -> SAICAR + ADP + Phosphate + H+  (cytosol)
   Genes: QOL37079.1

50. 2'-Deoxyadenosine 5'-monophosphate phosphohydrolase, EC 3.1.3.5
   H2O + dAMP -> Deoxyadenosine + Phosphate  (cytosol)
   Genes: QOL35646.1

51. Deoxyadenosine aminohydrolase, EC 3.5.4.4
   H2O + H+ + Deoxyadenosine -> Deoxyinosine + NH3  (cytosol)
   Genes: QOL37662.1

52. 2'-Deoxyguanosine 5'-diphosphate:oxidized-thioredoxin 2'-oxidoreductase, EC 1.17.4.1
   GDP + trdrd -> H2O + dGDP + trdox  (cytosol)
   Genes: QOL35839.1 or QOL35821.1 or (QOL37439.1 and QOL36563.1 and QOL36562.1)

53. 2'-Deoxyinosine-5'-triphosphate pyrophosphohydrolase, EC 3.6.1.-, 3.6.1.19
   dITP + H2O -> dIMP + PPi + 2 H+  (cytosol)
   Genes: QOL37456.1

54. Adenosine aminohydrolase, EC 3.5.4.4
   Adenosine + H2O + H+ -> NH3 + Inosine  (cytosol)
   Genes: QOL37662.1

55. 2'-Deoxyadenosine 5'-triphosphate:oxydized-thioredoxin 2'-oxidoreductase, EC 1.17.4.2
   ATP + trdrd -> H2O + dATP + trdox  (cytosol)
   Genes: QOL36920.1

56. (S)(+)-Allantoin amidohydrolase, EC 3.5.2.5
   H2O + (S)-(+)-allantoin -> H+ + Allantoate  (cytosol)
   Genes: QOL36273.1

57. rxn04457
   5-Hydroxy-2-oxo-4-ureido-2,5-dihydro-1H-imidazole-5-carboxylate -> CO2 + (R)-Allantoin  (cytosol)

58. ATP:GDP phosphotransferase, EC 2.7.4.6
   ATP + GDP -> ADP + GTP  (cytosol)

59. ATP:adenosine 5'-phosphotransferase, EC 2.7.1.20, 2.7.1.74
   ATP + Adenosine -> ADP + AMP + H+  (cytosol)